Folate biosynthesis in Acinetobacter baumannii strain 470.1579
Subsystem of iCN718 strain model 470.1579, a genome-scale metabolic model of Acinetobacter baumannii strain 470.1579. It holds 14 reactions and 13 genes.

reaction | equation | compartment | EC | gene rule | PMID
GTPCI: GTP cyclohydrolase I | GTP C10H12N5O14P3 + H2O → 2-Amino-4-hydroxy-6-(erythro-1,2,3-trihydroxypropyl)dihydropteridine triphosphate + Formate + H+ | cytosol | 3.5.4.16 | ABAYE1113 | -
PTHPS: 6-pyruvoyltetrahydropterin synthase | 2-Amino-4-hydroxy-6-(erythro-1,2,3-trihydroxypropyl)dihydropteridine triphosphate → 6-Pyruvoyl-5,6,7,8-tetrahydropterin + Inorganic triphosphate | cytosol | 4.2.3.12 | ABAYE2067 | -
AKP1: Alkaline phosphatase  Dihydroneopterin | 2-Amino-4-hydroxy-6-(erythro-1,2,3-trihydroxypropyl)dihydropteridine triphosphate + 3 H2O ⇌ Dihydroneopterin + 2 H+ + 3 Phosphate | cytosol | 3.1.3.1 | ABAYE0811 | -
DHNPA_1: Dihydroneopterin aldolase | Dihydroneopterin ⇌ 2 Amino 4 hydroxy 6 hydroxymethyl 7 8 dihydropteridine C7H9N5O2 + Glycolaldehyde | cytosol | - | ABAYE1417 | -
HPPK: 2-amino-4-hydroxy-6-hydroxymethyldihydropteridine diphosphokinase | 2 Amino 4 hydroxy 6 hydroxymethyl 7 8 dihydropteridine C7H9N5O2 + ATP C10H12N5O13P3 → 2 Amino 4 hydroxy 6 hydroxymethyl 7 8 dihydropteridine diphosphate C7H8N5O8P2 + AMP C10H12N5O7P + H+ | cytosol | - | ABAYE1418 or ABAYE3176 | -
DHPSSS | 2 Amino 4 hydroxy 6 hydroxymethyl 7 8 dihydropteridine diphosphate C7H8N5O8P2 + 4-Aminobenzoate → Dihydropteroate | cytosol | - | ABAYE0807 | -
DHFS: Dihydrofolate synthase | ATP C10H12N5O13P3 + Dihydropteroate + L-Glutamate → ADP C10H12N5O10P2 + 7,8-Dihydrofolate + H+ + Phosphate | cytosol | 6.3.2.12, 6.3.2.17 | ABAYE0615 | -
DHPS: Dihydropteroate synthase | 2 Amino 4 hydroxy 6 hydroxymethyl 7 8 dihydropteridine C7H9N5O2 + 4-Aminobenzoate → Dihydropteroate + H2O | cytosol | - | ABAYE0807 | -
DNMPPA: Dihydroneopterin monophosphate dephosphorylase | Dihydroneopterin monophosphate + H2O → Dihydroneopterin + Phosphate | cytosol | 3.6.1, 3.6.1.- | ABAYE3429 | -
ADCS: 4-amino-4-deoxychorismate synthase | Chorismate + L-Glutamine → 4-amino-4-deoxychorismate + L-Glutamate | cytosol | 2.6.1.85 | ABAYE0931 | -
ADCL: 4-aminobenzoate synthase | 4-amino-4-deoxychorismate → 4-Aminobenzoate + H+ + Pyruvate | cytosol | 4.1.3.38 | ABAYE3129 | -
DHFOR: Dihydrofolate:NAD+ oxidoreductase | Folate + H+ + Nicotinamide adenine dinucleotide - reduced → 7,8-Dihydrofolate + Nicotinamide adenine dinucleotide | cytosol | 1.5.1.3 | ABAYE3315 or ABAYE3644 | -
THFOR1: 5,6,7,8-Tetrahydrofolate:NAD+ oxidoreductase | Folate + 2 H+ + 2 Nicotinamide adenine dinucleotide - reduced → 2 Nicotinamide adenine dinucleotide + 5,6,7,8-Tetrahydrofolate | cytosol | 1.5.1.3 | ABAYE3315 or ABAYE3644 | -
THFOR2: 5,6,7,8-Tetrahydrofolate:NADP+ oxidoreductase | Folate + 2 H+ + 2 Nicotinamide adenine dinucleotide phosphate - reduced → 2 Nicotinamide adenine dinucleotide phosphate + 5,6,7,8-Tetrahydrofolate | cytosol | 1.5.1.3 | ABAYE3315 or ABAYE3644 | -

Genes: ABAYE1113, ABAYE3429, ABAYE1417, ABAYE1418, ABAYE3176, ABAYE3129, ABAYE0931, ABAYE0807, ABAYE0615, ABAYE3315, ABAYE3644, ABAYE2067, ABAYE0811